# Propanoate metabolism - Acetobacter pasteurianus IFO 3283-22
KEGG pathway apq00640
Organism: Acetobacter pasteurianus IFO 3283-22 (Prokaryotes > Bacteria > Alphaproteobacteria > Acetobacter)
Derived from the reference map by orthology, which does not show that the pathway is active here.
Class: Metabolism > Carbohydrate metabolism

Reactions
  3-Oxopropanoate => Acetyl-CoA. 3-Oxopropanoate + CoA + NAD+ <=> Acetyl-CoA + CO2 + NADH + H+ (R00705, EC 1.2.1.18, 1.2.1.27). Catalysed by malonate-semialdehyde dehydrogenase (acetylating) / methylmalonate-semialdehyde dehydrogenase: APA22_13920.
  3-Oxopropanoate => Acetyl-CoA. 3-Oxopropanoate + CoA + NADP+ <=> Acetyl-CoA + CO2 + NADPH + H+ (R00706, EC 1.2.1.18). Catalysed by malonate-semialdehyde dehydrogenase (acetylating) / methylmalonate-semialdehyde dehydrogenase: APA22_13920.
  Oxaloacetate + Propanoyl-CoA <=> 2-Methylcitrate. 2-Methylcitrate + CoA <=> Propanoyl-CoA + Oxaloacetate + H2O (R00931, EC 2.3.3.5). Catalysed by 2-methylcitrate synthase: APA22_03600.
  2-Methylcitrate => (Z)-But-2-ene-1,2,3-tricarboxylate. 2-Methylcitrate <=> (Z)-But-2-ene-1,2,3-tricarboxylate + H2O (R04424, EC 4.2.1.79). Catalysed by 2-methylcitrate dehydratase: APA22_03590.
  (2S,3R)-3-Hydroxybutane-1,2,3-tricarboxylate <=> Succinate. (2S,3R)-3-Hydroxybutane-1,2,3-tricarboxylate <=> Pyruvate + Succinate (R00409, EC 4.1.3.30). Catalysed by methylisocitrate lyase: APA22_03610.
  Propanoyl-CoA <=> Propionyladenylate. Propionyladenylate + CoA <=> AMP + Propanoyl-CoA (R00926, EC 6.2.1.1, 6.2.1.17). Catalysed by acetyl-CoA synthetase: APA22_03620, APA22_07080; propionyl-CoA synthetase: APA22_41600.
  Propionyladenylate <=> Propanoate. ATP + Propanoate <=> Diphosphate + Propionyladenylate (R01354, EC 6.2.1.1, 6.2.1.17). Catalysed by acetyl-CoA synthetase: APA22_03620, APA22_07080; propionyl-CoA synthetase: APA22_41600.
  Propanoyl phosphate <=> Propanoyl-CoA. Propanoyl-CoA + Orthophosphate <=> Propanoyl phosphate + CoA (R00921, EC 2.3.1.8). Catalysed by phosphate acetyltransferase: APA22_14710.
  Enzyme N6-(dihydrolipoyl)lysine => Enzyme N6-(lipoyl)lysine. Enzyme N6-(dihydrolipoyl)lysine + NAD+ <=> Enzyme N6-(lipoyl)lysine + NADH + H+ (R07618, EC 1.8.1.4). Catalysed by dihydrolipoyl dehydrogenase: APA22_12150, APA22_07680.
  Propanoate <=> Propanoyl-CoA. Acetyl-CoA + Propanoate <=> Acetate + Propanoyl-CoA (R00928, EC 2.8.3.1). Catalysed by propionate CoA-transferase: APA22_05650.
  Propanoate <=> Propanoyl phosphate. ATP + Propanoate <=> ADP + Propanoyl phosphate (R01353, EC 2.7.2.1). Catalysed by acetate kinase: APA22_14700.
  Propenoyl-CoA => Propanoyl-CoA. Propanoyl-CoA + NADP+ <=> Propenoyl-CoA + NADPH + H+ (R00919, EC 1.3.1.-). Catalysed by acrylyl-CoA reductase (NADPH): APA22_03250.
  3-Oxopropanoate <=> beta-Alanine. L-Alanine + 3-Oxopropanoate <=> Pyruvate + beta-Alanine (R00907, EC 2.6.1.18). Catalysed by beta-alanine--pyruvate transaminase: APA22_21580.
  beta-Alanine <=> 3-Oxopropanoate. beta-Alanine + 2-Oxoglutarate <=> 3-Oxopropanoate + L-Glutamate (R00908, EC 2.6.1.19). Catalysed by 4-aminobutyrate aminotransferase / (S)-3-amino-2-methylpropionate transaminase / 5-aminovalerate transaminase: APA22_25330.
  Acetyl-CoA => Malonyl-CoA. ATP + Acetyl-CoA + HCO3- <=> ADP + Orthophosphate + Malonyl-CoA (R00742, EC 6.4.1.2). Catalysed by acetyl-CoA carboxylase, biotin carboxylase subunit: APA22_25210, APA22_20730; acetyl-CoA carboxylase carboxyl transferase subunit alpha: APA22_07900; acetyl-CoA carboxylase carboxyl transferase subunit beta: APA22_26080; acetyl-CoA carboxylase biotin carboxyl carrier protein: APA22_25200, APA22_20720, APA22_20740.
  (S)-Methylmalonate semialdehyde => Propanoyl-CoA. (S)-Methylmalonate semialdehyde + CoA + NAD+ <=> Propanoyl-CoA + CO2 + NADH + H+ (R00935, EC 1.2.1.27). Catalysed by malonate-semialdehyde dehydrogenase (acetylating) / methylmalonate-semialdehyde dehydrogenase: APA22_13920.
  Methylglyoxal => Hydroxyacetone. Methylglyoxal + NADPH + H+ <=> Hydroxyacetone + NADP+ (R02528, EC 1.1.1.-). Catalysed by NADP-dependent alcohol dehydrogenase: APA22_40430.
  (S)-Lactate <=> Lactoyl-CoA. Lactoyl-CoA + Propanoate <=> (S)-Lactate + Propanoyl-CoA (R01449, EC 2.8.3.1). Catalysed by propionate CoA-transferase: APA22_05650.

Modules complete in this genome
  Methylcitrate cycle (M00982)
